Transport, periplasmatic in Escherichia coli DEC3E (part 2 of 6)
Subsystem of AGORA2 Escherichia coli DEC3E, a genome-scale metabolic model of Escherichia coli DEC3E, version 2.01. It holds 1140 reactions.

- L-alanyl-L-glutamine [extracellular space] ⇌ L-alanyl-L-glutamine [periplasm]. L-alanyl-L-glutamine diffusion extracellular to periplasm, no gene assigned.
- L-alanyl-L-glutamine [periplasm] + ATP [cytosol] + H2O [cytosol] → ADP [cytosol] + L-alanyl-L-glutamine [cytosol] + H+ [cytosol] + phosphate [cytosol]. L-alanyl-L-glutamine transport via ABC system, periplasmatic, no gene assigned.
- L-alanyl-L-glutamate [extracellular space] ⇌ L-alanyl-L-glutamate [periplasm]. L-alanyl-L-glutamate diffusion extracellular to periplasm, no gene assigned.
- L-alanyl-L-glutamate [periplasm] + ATP [cytosol] + H2O [cytosol] → ADP [cytosol] + L-alanyl-L-glutamate [cytosol] + H+ [cytosol] + phosphate [cytosol]. L-alanyl-L-glutamate transport via ABC system, periplasmatic, no gene assigned.
- L-alanylglycine [extracellular space] ⇌ L-alanylglycine [periplasm]. L-alanylglycine diffusion extracellular to periplasm, no gene assigned.
- L-alanylglycine [periplasm] + ATP [cytosol] + H2O [cytosol] → ADP [cytosol] + L-alanylglycine [cytosol] + H+ [cytosol] + phosphate [cytosol]. L-alanylglycine transport via ABC system, periplasmatic, no gene assigned.
- L-alanyl-L-histidine [extracellular space] ⇌ L-alanyl-L-histidine [periplasm]. L-alanyl-L-histidine diffusion extracellular to periplasm, no gene assigned.
- L-alanyl-L-histidine [periplasm] + ATP [cytosol] + H2O [cytosol] → ADP [cytosol] + L-alanyl-L-histidine [cytosol] + H+ [cytosol] + phosphate [cytosol]. L-alanyl-L-histidine transport via ABC system, periplasmatic, no gene assigned.
- L-alanyl-L-leucine [extracellular space] ⇌ L-alanyl-L-leucine [periplasm]. L-alanyl-L-leucine diffusion extracellular to periplasm, no gene assigned.
- L-alanyl-L-leucine [periplasm] + ATP [cytosol] + H2O [cytosol] → ADP [cytosol] + L-alanyl-L-leucine [cytosol] + H+ [cytosol] + phosphate [cytosol]. L-alanyl-L-leucine transport via ABC system, periplasmatic, no gene assigned.
- L-alanyl-L-threonine [extracellular space] ⇌ L-alanyl-L-threonine [periplasm]. L-alanyl-L-threonine diffusion extracellular to periplasm, no gene assigned.
- L-alanyl-L-threonine [periplasm] + ATP [cytosol] + H2O [cytosol] → ADP [cytosol] + L-alanyl-L-threonine [cytosol] + H+ [cytosol] + phosphate [cytosol]. L-alanyl-L-threonine transport via ABC system, periplasmatic, no gene assigned.
- D-alanine [extracellular space] ⇌ D-alanine [periplasm]. D-alanine diffusion extracellular to periplasm, no gene assigned.
- D-alanine [periplasm] + H+ [periplasm] ⇌ D-alanine [cytosol] + H+ [cytosol]. D-Alanine Transport via Proton Symport, periplasmatic, no gene assigned.
- L-alanine [extracellular space] ⇌ L-alanine [periplasm]. L-alanine diffusion extracellular to periplasm, no gene assigned.
- L-alanine [periplasm] ⇌ L-alanine [cytosol]. Transport of Alanine via Pat4, periplasmatic, no gene assigned.
- L-alanine [periplasm] + H+ [periplasm] → L-alanine [cytosol] + H+ [cytosol]. L-alanine transport in via proton symport, periplasmatic, no gene assigned.
- Allantoin [extracellular space] ⇌ Allantoin [periplasm]. Allantoin diffusion extracellular to periplasm, no gene assigned.
- Allantoin [periplasm] + H+ [periplasm] ⇌ Allantoin [cytosol] + H+ [cytosol]. Allatoin transport in via proton symport, periplasmatic, no gene assigned.
- 4-Hydroxyalprazolam Glucuronide [extracellular space] ⇌ 4-Hydroxyalprazolam Glucuronide [periplasm]. 4-Hydroxyalprazolam Glucuronide diffusion extracellular to periplasm, no gene assigned.
- 4-Hydroxyalprazolam Glucuronide [periplasm] + H+ [periplasm] → 4-Hydroxyalprazolam Glucuronide [cytosol] + H+ [cytosol]. Glucuronate transport in via proton symport 4-Hydroxyalprazolam Glucuronide, periplasmatic, no gene assigned.
- 4-Hydroxyalprazolam [cytosol] → 4-Hydroxyalprazolam [periplasm]. beta-glucuronidase reaction product export 4-Hydroxyalprazolam, periplasmatic, no gene assigned.
- 4-Hydroxyalprazolam [extracellular space] ⇌ 4-Hydroxyalprazolam [periplasm]. 4-Hydroxyalprazolam diffusion extracellular to periplasm, no gene assigned.
- Alpha-Hydroxyalprazolam Glucuronide [extracellular space] ⇌ Alpha-Hydroxyalprazolam Glucuronide [periplasm]. Alpha-Hydroxyalprazolam Glucuronide diffusion extracellular to periplasm, no gene assigned.
- Alpha-Hydroxyalprazolam Glucuronide [periplasm] + H+ [periplasm] → Alpha-Hydroxyalprazolam Glucuronide [cytosol] + H+ [cytosol]. Glucuronate transport in via proton symport Alpha-Hydroxyalprazolam Glucuronide, periplasmatic, no gene assigned.
- Alpha-Hydroxyalprazolam [cytosol] → Alpha-Hydroxyalprazolam [periplasm]. beta-glucuronidase reaction product export Alpha-Hydroxyalprazolam, periplasmatic, no gene assigned.
- Alpha-Hydroxyalprazolam [extracellular space] ⇌ Alpha-Hydroxyalprazolam [periplasm]. Alpha-Hydroxyalprazolam diffusion extracellular to periplasm, no gene assigned.
- Desmethylalfentanil Glucuronide (AM14 Glucuronide) [extracellular space] ⇌ Desmethylalfentanil Glucuronide (AM14 Glucuronide) [periplasm]. Desmethylalfentanil Glucuronide (AM14 Glucuronide) diffusion extracellular to periplasm, no gene assigned.
- Desmethylalfentanil Glucuronide (AM14 Glucuronide) [periplasm] + H+ [periplasm] → Desmethylalfentanil Glucuronide (AM14 Glucuronide) [cytosol] + H+ [cytosol]. Glucuronate transport in via proton symport Desmethylalfentanil Glucuronide (AM14 Glucuronide), periplasmatic, no gene assigned.
- Desmethylalfentanil (AM14) [cytosol] → Desmethylalfentanil (AM14) [periplasm]. beta-glucuronidase reaction product export Desmethylalfentanil (AM14), periplasmatic, no gene assigned.
- Desmethylalfentanil (AM14) [extracellular space] ⇌ Desmethylalfentanil (AM14) [periplasm]. Desmethylalfentanil (AM14) diffusion extracellular to periplasm, no gene assigned.
- AM1c (cyclosporine) [cytosol] → AM1c (cyclosporine) [periplasm]. beta-glucuronidase reaction product export AM1c (cyclosporine), periplasmatic, no gene assigned.
- AM1c (cyclosporine) [extracellular space] ⇌ AM1c (cyclosporine) [periplasm]. AM1c (cyclosporine) diffusion extracellular to periplasm, no gene assigned.
- AM1c-glucuronide (cyclosporine) [extracellular space] ⇌ AM1c-glucuronide (cyclosporine) [periplasm]. AM1c-glucuronide (cyclosporine) diffusion extracellular to periplasm, no gene assigned.
- AM1c-glucuronide (cyclosporine) [periplasm] + H+ [periplasm] → AM1c-glucuronide (cyclosporine) [cytosol] + H+ [cytosol]. Glucuronate transport in via proton symport AM1c-glucuronide (cyclosporine), periplasmatic, no gene assigned.
- N-(4-Hydroxyphenyl)Propanamide Glucuronide (AM5 Glucuronide) [extracellular space] ⇌ N-(4-Hydroxyphenyl)Propanamide Glucuronide (AM5 Glucuronide) [periplasm]. N-(4-Hydroxyphenyl)Propanamide Glucuronide (AM5 Glucuronide) diffusion extracellular to periplasm, no gene assigned.
- N-(4-Hydroxyphenyl)Propanamide Glucuronide (AM5 Glucuronide) [periplasm] + H+ [periplasm] → N-(4-Hydroxyphenyl)Propanamide Glucuronide (AM5 Glucuronide) [cytosol] + H+ [cytosol]. Glucuronate transport in via proton symport N-(4-Hydroxyphenyl)Propanamide Glucuronide (AM5 Glucuronide), periplasmatic, no gene assigned.
- N-(4-Hydroxyphenyl)Propanamide (AM5) [cytosol] → N-(4-Hydroxyphenyl)Propanamide (AM5) [periplasm]. beta-glucuronidase reaction product export N-(4-Hydroxyphenyl)Propanamide (AM5), periplasmatic, no gene assigned.
- N-(4-Hydroxyphenyl)Propanamide (AM5) [extracellular space] ⇌ N-(4-Hydroxyphenyl)Propanamide (AM5) [periplasm]. N-(4-Hydroxyphenyl)Propanamide (AM5) diffusion extracellular to periplasm, no gene assigned.
- Desmethylnoralfentanil Glucuronide (AM6 Glucuronide) [extracellular space] ⇌ Desmethylnoralfentanil Glucuronide (AM6 Glucuronide) [periplasm]. Desmethylnoralfentanil Glucuronide (AM6 Glucuronide) diffusion extracellular to periplasm, no gene assigned.
- Desmethylnoralfentanil Glucuronide (AM6 Glucuronide) [periplasm] + H+ [periplasm] → Desmethylnoralfentanil Glucuronide (AM6 Glucuronide) [cytosol] + H+ [cytosol]. Glucuronate transport in via proton symport Desmethylnoralfentanil Glucuronide (AM6 Glucuronide), periplasmatic, no gene assigned.
- Desmethylnoralfentanil (AM6) [cytosol] → Desmethylnoralfentanil (AM6) [periplasm]. beta-glucuronidase reaction product export Desmethylnoralfentanil (AM6), periplasmatic, no gene assigned.
- Desmethylnoralfentanil (AM6) [extracellular space] ⇌ Desmethylnoralfentanil (AM6) [periplasm]. Desmethylnoralfentanil (AM6) diffusion extracellular to periplasm, no gene assigned.
- Carboxylamiodarone Glucuronide (M19) [extracellular space] ⇌ Carboxylamiodarone Glucuronide (M19) [periplasm]. Carboxylamiodarone Glucuronide (M19) diffusion extracellular to periplasm, no gene assigned.
- Carboxylamiodarone Glucuronide (M19) [periplasm] + H+ [periplasm] → Carboxylamiodarone Glucuronide (M19) [cytosol] + H+ [cytosol]. Glucuronate transport in via proton symport Carboxylamiodarone Glucuronide (M19), periplasmatic, no gene assigned.
- Carboxylamiodarone (M12) [cytosol] → Carboxylamiodarone (M12) [periplasm]. beta-glucuronidase reaction product export Carboxylamiodarone (M12), periplasmatic, no gene assigned.
- Carboxylamiodarone (M12) [extracellular space] ⇌ Carboxylamiodarone (M12) [periplasm]. Carboxylamiodarone (M12) diffusion extracellular to periplasm, no gene assigned.
- Amiodarone Glucuronide (M16) [extracellular space] ⇌ Amiodarone Glucuronide (M16) [periplasm]. Amiodarone Glucuronide (M16) diffusion extracellular to periplasm, no gene assigned.
- Amiodarone Glucuronide (M16) [periplasm] + H+ [periplasm] → Amiodarone Glucuronide (M16) [cytosol] + H+ [cytosol]. Glucuronate transport in via proton symport Amiodarone Glucuronide (M16), periplasmatic, no gene assigned.
- Amiodarone [cytosol] → Amiodarone [periplasm]. beta-glucuronidase reaction product export Amiodarone, periplasmatic, no gene assigned.
- Amiodarone [extracellular space] ⇌ Amiodarone [periplasm]. Amiodarone diffusion extracellular to periplasm, no gene assigned.
- Amantadine M6 Glucuronide [extracellular space] ⇌ Amantadine M6 Glucuronide [periplasm]. Amantadine M6 Glucuronide diffusion extracellular to periplasm, no gene assigned.
- Amantadine M6 Glucuronide [periplasm] + H+ [periplasm] → Amantadine M6 Glucuronide [cytosol] + H+ [cytosol]. Glucuronate transport in via proton symport Amantadine M6 Glucuronide, periplasmatic, no gene assigned.
- Oxidation Product Of M3 M6 [cytosol] → Oxidation Product Of M3 M6 [periplasm]. beta-glucuronidase reaction product export Oxidation Product Of M3 M6, periplasmatic, no gene assigned.
- Oxidation Product Of M3 M6 [extracellular space] ⇌ Oxidation Product Of M3 M6 [periplasm]. Oxidation Product Of M3 M6 diffusion extracellular to periplasm, no gene assigned.
- 4-Aminobenzoylglycine Glucuronide [extracellular space] ⇌ 4-Aminobenzoylglycine Glucuronide [periplasm]. 4-Aminobenzoylglycine Glucuronide diffusion extracellular to periplasm, no gene assigned.
- 4-Aminobenzoylglycine Glucuronide [periplasm] + H+ [periplasm] → 4-Aminobenzoylglycine Glucuronide [cytosol] + H+ [cytosol]. Glucuronate transport in via proton symport 4-Aminobenzoylglycine Glucuronide, periplasmatic, no gene assigned.
- 4-Aminobenzoylglycine [cytosol] → 4-Aminobenzoylglycine [periplasm]. beta-glucuronidase reaction product export 4-Aminobenzoylglycine, periplasmatic, no gene assigned.
- 4-Aminobenzoylglycine [extracellular space] ⇌ 4-Aminobenzoylglycine [periplasm]. 4-Aminobenzoylglycine diffusion extracellular to periplasm, no gene assigned.
- 7-Amino Nitrozepam [extracellular space] ⇌ 7-Amino Nitrozepam [periplasm]. 7-Amino Nitrozepam diffusion extracellular to periplasm, no gene assigned.
- L-arabinose [extracellular space] ⇌ L-arabinose [periplasm]. L-arabinose diffusion extracellular to periplasm, no gene assigned.
- L-arabinose [periplasm] + ATP [cytosol] + H2O [cytosol] → ADP [cytosol] + L-arabinose [cytosol] + H+ [cytosol] + phosphate [cytosol]. L-arabinose transport via ABC system, periplasmatic (EC 3.6.3.17), no gene assigned.
- Arbutin [extracellular space] ⇌ Arbutin [periplasm]. Arbutin diffusion extracellular to periplasm, no gene assigned.
- Arbutin [periplasm] + Phosphoenolpyruvate [cytosol] → Arbutin 6-phosphate [cytosol] + Pyruvate [cytosol]. arbutin transport via PEP:Pyr PTS, periplasmatic, no gene assigned.
- L-arginine [extracellular space] ⇌ L-arginine [periplasm]. L-arginine diffusion extracellular to periplasm, no gene assigned.
- L-arginine [periplasm] + Ornithine [cytosol] ⇌ L-arginine [cytosol] + Ornithine [periplasm]. Y+Lat2 Utilized Transport, periplasmatic, no gene assigned.
- ATP [cytosol] + H2O [cytosol] + Ornithine [periplasm] → ADP [cytosol] + H+ [cytosol] + Ornithine [cytosol] + phosphate [cytosol]. ornithine transport via ABC system, periplasmatic (EC 3.6.3.21), no gene assigned.
- Ornithine [cytosol] + Putrescine [periplasm] ⇌ Ornithine [periplasm] + Putrescine [cytosol]. putrescine/ornithine antiporter, periplasmatic, no gene assigned.
- Ornithine [extracellular space] ⇌ Ornithine [periplasm]. Ornithine diffusion extracellular to periplasm, no gene assigned.
- Putrescine [cytosol] → Putrescine [periplasm]. putrescine excretion (cytosol to extracellular), periplasmatic, no gene assigned.
- ATP [cytosol] + H2O [cytosol] + Putrescine [periplasm] → ADP [cytosol] + H+ [cytosol] + phosphate [cytosol] + Putrescine [cytosol]. Putrescine-ABC transport, periplasmatic (EC 3.6.3.31), no gene assigned.
- H+ [periplasm] + Putrescine [periplasm] → H+ [cytosol] + Putrescine [cytosol]. putrescine transport in via proton symport, periplasmatic, no gene assigned.
- Putrescine [extracellular space] ⇌ Putrescine [periplasm]. Putrescine diffusion extracellular to periplasm, no gene assigned.
- L-asparagine [extracellular space] ⇌ L-asparagine [periplasm]. L-asparagine diffusion extracellular to periplasm, no gene assigned.
- L-asparagine [periplasm] + H+ [periplasm] ⇌ L-asparagine [cytosol] + H+ [cytosol]. L-asparagine reversible transport via proton symport, periplasmatic, no gene assigned.
- arsenite [extracellular space] ⇌ arsenite [periplasm]. arsenite diffusion extracellular to periplasm, no gene assigned.
- arsenite [periplasm] ⇌ arsenite [cytosol]. arsenite transport via diffusion, periplasmatic, no gene assigned.
- arsenate [extracellular space] ⇌ arsenate [periplasm]. arsenate diffusion extracellular to periplasm, no gene assigned.
- arsenate [periplasm] ⇌ arsenate [cytosol]. Arsenate transport via permease, periplasmatic, no gene assigned.
- L-aspartate [extracellular space] ⇌ L-aspartate [periplasm]. L-aspartate diffusion extracellular to periplasm, no gene assigned.
- L-aspartate [periplasm] + ATP [cytosol] + H2O [cytosol] → ADP [cytosol] + L-aspartate [cytosol] + H+ [cytosol] + phosphate [cytosol]. L-aspartate transport via ABC system, periplasmatic (EC 3.6.3.21), no gene assigned.
- L-aspartate [periplasm] + 2 H+ [periplasm] → L-aspartate [cytosol] + 2 H+ [cytosol]. Aspartate transport via proton symport (2 H) irreversible, periplasmatic, no gene assigned.
- L-aspartate [periplasm] + 3 H+ [periplasm] → L-aspartate [cytosol] + 3 H+ [cytosol]. L-asparate transport via proton symport (3 H), periplasmatic, no gene assigned.
- atorvastatin-acid [cytosol] → atorvastatin-acid [periplasm]. beta-glucuronidase reaction product export atorvastatin-acid, periplasmatic, no gene assigned.
- atorvastatin-acid [extracellular space] ⇌ atorvastatin-acid [periplasm]. atorvastatin-acid diffusion extracellular to periplasm, no gene assigned.
- atorvastatin-acyl-glucuronide / G2 [extracellular space] ⇌ atorvastatin-acyl-glucuronide / G2 [periplasm]. atorvastatin-acyl-glucuronide / G2 diffusion extracellular to periplasm, no gene assigned.
- atorvastatin-acyl-glucuronide / G2 [periplasm] + H+ [periplasm] → atorvastatin-acyl-glucuronide / G2 [cytosol] + H+ [cytosol]. Glucuronate transport in via proton symport atorvastatin-acyl-glucuronide / G2, periplasmatic, no gene assigned.
- atorvastatin-ether-glucuronide -G1 [extracellular space] ⇌ atorvastatin-ether-glucuronide -G1 [periplasm]. atorvastatin-ether-glucuronide -G1 diffusion extracellular to periplasm, no gene assigned.
- atorvastatin-ether-glucuronide -G1 [periplasm] + H+ [periplasm] → atorvastatin-ether-glucuronide -G1 [cytosol] + H+ [cytosol]. Glucuronate transport in via proton symport atorvastatin-ether-glucuronide -G1, periplasmatic, no gene assigned.
- atorvastatin-lactone-ether-glucuronide / G3 [extracellular space] ⇌ atorvastatin-lactone-ether-glucuronide / G3 [periplasm]. atorvastatin-lactone-ether-glucuronide / G3 diffusion extracellular to periplasm, no gene assigned.
- atorvastatin-lactone-ether-glucuronide / G3 [periplasm] + H+ [periplasm] → atorvastatin-lactone-ether-glucuronide / G3 [cytosol] + H+ [cytosol]. Glucuronate transport in via proton symport atorvastatin-lactone-ether-glucuronide / G3, periplasmatic, no gene assigned.
- atorvastatin-lactone [cytosol] → atorvastatin-lactone [periplasm]. beta-glucuronidase reaction product export atorvastatin-lactone, periplasmatic, no gene assigned.
- atorvastatin-lactone [extracellular space] ⇌ atorvastatin-lactone [periplasm]. atorvastatin-lactone diffusion extracellular to periplasm, no gene assigned.
- Bis-(P-Hydroxy-Phenyl)-Pyridyl-2-Methane Glucuronide [extracellular space] ⇌ Bis-(P-Hydroxy-Phenyl)-Pyridyl-2-Methane Glucuronide [periplasm]. Bis-(P-Hydroxy-Phenyl)-Pyridyl-2-Methane Glucuronide diffusion extracellular to periplasm, no gene assigned.
- Bis-(P-Hydroxy-Phenyl)-Pyridyl-2-Methane Glucuronide [periplasm] + H+ [periplasm] → Bis-(P-Hydroxy-Phenyl)-Pyridyl-2-Methane Glucuronide [cytosol] + H+ [cytosol]. Glucuronate transport in via proton symport Bis-(P-Hydroxy-Phenyl)-Pyridyl-2-Methane Glucuronide, periplasmatic, no gene assigned.
- (Bis-(P-Hydroxyphenyl)-Pyridyl-2-Methane [cytosol] → (Bis-(P-Hydroxyphenyl)-Pyridyl-2-Methane [periplasm]. beta-glucuronidase reaction product export (Bis-(P-Hydroxyphenyl)-Pyridyl-2-Methane, periplasmatic, no gene assigned.
- (Bis-(P-Hydroxyphenyl)-Pyridyl-2-Methane [extracellular space] ⇌ (Bis-(P-Hydroxyphenyl)-Pyridyl-2-Methane [periplasm]. (Bis-(P-Hydroxyphenyl)-Pyridyl-2-Methane diffusion extracellular to periplasm, no gene assigned.
- BILR 355 [cytosol] → BILR 355 [periplasm]. beta-glucuronidase reaction product export BILR 355, periplasmatic, no gene assigned.
- BILR 355 [extracellular space] ⇌ BILR 355 [periplasm]. BILR 355 diffusion extracellular to periplasm, no gene assigned.
- BILR M10 [extracellular space] ⇌ BILR M10 [periplasm]. BILR M10 diffusion extracellular to periplasm, no gene assigned.
- BILR M10 [periplasm] + H+ [periplasm] → BILR M10 [cytosol] + H+ [cytosol]. Glucuronate transport in via proton symport BILR M10, periplasmatic, no gene assigned.
- BILR M12 [extracellular space] ⇌ BILR M12 [periplasm]. BILR M12 diffusion extracellular to periplasm, no gene assigned.
- BILR M12 [periplasm] + H+ [periplasm] → BILR M12 [cytosol] + H+ [cytosol]. Glucuronate transport in via proton symport BILR M12, periplasmatic, no gene assigned.
- BILR M14 [cytosol] → BILR M14 [periplasm]. beta-glucuronidase reaction product export BILR M14, periplasmatic, no gene assigned.
- BILR M14 [extracellular space] ⇌ BILR M14 [periplasm]. BILR M14 diffusion extracellular to periplasm, no gene assigned.
- BILR M15 [extracellular space] ⇌ BILR M15 [periplasm]. BILR M15 diffusion extracellular to periplasm, no gene assigned.
- BILR M15 [periplasm] + H+ [periplasm] → BILR M15 [cytosol] + H+ [cytosol]. Glucuronate transport in via proton symport BILR M15, periplasmatic, no gene assigned.
- BILR M16 [extracellular space] ⇌ BILR M16 [periplasm]. BILR M16 diffusion extracellular to periplasm, no gene assigned.
- BILR M16 [periplasm] + H+ [periplasm] → BILR M16 [cytosol] + H+ [cytosol]. Glucuronate transport in via proton symport BILR M16, periplasmatic, no gene assigned.
- BILR M7 [cytosol] → BILR M7 [periplasm]. beta-glucuronidase reaction product export BILR M7, periplasmatic, no gene assigned.
- BILR M7 [extracellular space] ⇌ BILR M7 [periplasm]. BILR M7 diffusion extracellular to periplasm, no gene assigned.
- Bosentan Glucuronide [extracellular space] ⇌ Bosentan Glucuronide [periplasm]. Bosentan Glucuronide diffusion extracellular to periplasm, no gene assigned.
- Bosentan Glucuronide [periplasm] + H+ [periplasm] → Bosentan Glucuronide [cytosol] + H+ [cytosol]. Glucuronate transport in via proton symport Bosentan Glucuronide, periplasmatic, no gene assigned.
- Bosentan [cytosol] → Bosentan [periplasm]. beta-glucuronidase reaction product export Bosentan, periplasmatic, no gene assigned.
- Bosentan [extracellular space] ⇌ Bosentan [periplasm]. Bosentan diffusion extracellular to periplasm, no gene assigned.
- Biotin [extracellular space] ⇌ Biotin [periplasm]. Biotin diffusion extracellular to periplasm, no gene assigned.
- Biotin [periplasm] ⇌ Biotin [cytosol]. Biotin uptake via permease (reversible), periplasmatic, no gene assigned.
- butanesulfonate [extracellular space] ⇌ butanesulfonate [periplasm]. butanesulfonate diffusion extracellular to periplasm, no gene assigned.
- ATP [cytosol] + butanesulfonate [periplasm] + H2O [cytosol] → ADP [cytosol] + butanesulfonate [cytosol] + H+ [cytosol] + phosphate [cytosol]. butanesulfonate transport via ABC system, periplasmatic, no gene assigned.
- Benzamide [periplasm] + H+ [periplasm] ⇌ Benzamide [cytosol] + H+ [cytosol]. Benzamide transport via proton symport, periplasm, no gene assigned.
- Benzoic Acid Glucuronide [extracellular space] ⇌ Benzoic Acid Glucuronide [periplasm]. Benzoic Acid Glucuronide diffusion extracellular to periplasm, no gene assigned.
- Benzoic Acid Glucuronide [periplasm] + H+ [periplasm] → Benzoic Acid Glucuronide [cytosol] + H+ [cytosol]. Glucuronate transport in via proton symport Benzoic Acid Glucuronide, periplasmatic, no gene assigned.
- benzoate [cytosol] → benzoate [periplasm]. beta-glucuronidase reaction product export Benzoate, periplasmatic, no gene assigned.
- benzoate [extracellular space] ⇌ benzoate [periplasm]. benzoate diffusion extracellular to periplasm, no gene assigned.
- chenodeoxycholate [extracellular space] ⇌ chenodeoxycholate [periplasm]. chenodeoxycholate diffusion extracellular to periplasm, no gene assigned.
- chenodeoxycholate [periplasm] + H+ [periplasm] ⇌ chenodeoxycholate [cytosol] + H+ [cytosol]. Bile acid transport, chenodeoxycholate, periplasmatic, no gene assigned.
- calcium(2+) [extracellular space] ⇌ calcium(2+) [periplasm]. calcium(2+) diffusion extracellular to periplasm (EC 3.6.3.8), no gene assigned.
- calcium(2+) [periplasm] + H+ [cytosol] → calcium(2+) [cytosol] + H+ [periplasm]. Calcium transport via proton antiport, irreversible, periplasmatic, no gene assigned.
- S-carboxy ibuprofen glucuronide [extracellular space] ⇌ S-carboxy ibuprofen glucuronide [periplasm]. S-carboxy ibuprofen glucuronide diffusion extracellular to periplasm, no gene assigned.
- S-carboxy ibuprofen glucuronide [periplasm] + H+ [periplasm] → S-carboxy ibuprofen glucuronide [cytosol] + H+ [cytosol]. Glucuronate transport in via proton symport (in),S-carboxy ibuprofen glucuronide, periplasmatic, no gene assigned.
- S-carboxy ibuprofen [cytosol] → S-carboxy ibuprofen [periplasm]. beta-glucuronidase reaction product export,S-carboxy ibuprofen, periplasmatic, no gene assigned.
- S-carboxy ibuprofen [extracellular space] ⇌ S-carboxy ibuprofen [periplasm]. S-carboxy ibuprofen diffusion extracellular to periplasm, no gene assigned.
- Cob(I)alamin [extracellular space] ⇌ Cob(I)alamin [periplasm]. Cob(I)alamin diffusion extracellular to periplasm, no gene assigned.
- ATP [cytosol] + Cob(I)alamin [periplasm] + H2O [cytosol] → ADP [cytosol] + Cob(I)alamin [cytosol] + H+ [cytosol] + phosphate [cytosol]. Cob(1)alamin transport via ABC system, periplasmatic (EC 3.6.3.33), no gene assigned.
- Cob(I)alamin [cytosol] → Cob(I)alamin [periplasm]. Cobalamin secretion, periplasmatic, no gene assigned.
- Cob(II)alamin [extracellular space] ⇌ Cob(II)alamin [periplasm]. Cob(II)alamin diffusion extracellular to periplasm, no gene assigned.
- ATP [cytosol] + Cob(II)alamin [periplasm] + H2O [cytosol] → ADP [cytosol] + Cob(II)alamin [cytosol] + H+ [cytosol] + phosphate [cytosol]. Cob(II)alamin transport via ABC system, periplasmatic, no gene assigned.
- Carbamazepine Glucuronide [extracellular space] ⇌ Carbamazepine Glucuronide [periplasm]. Carbamazepine Glucuronide diffusion extracellular to periplasm, no gene assigned.
- Carbamazepine Glucuronide [periplasm] + H+ [periplasm] → Carbamazepine Glucuronide [cytosol] + H+ [cytosol]. Glucuronate transport in via proton symport Carbamazepine Glucuronide, periplasmatic, no gene assigned.
- Carbamazepine [cytosol] → Carbamazepine [periplasm]. beta-glucuronidase reaction product export Carbamazepine, periplasmatic, no gene assigned.
- Carbamazepine [extracellular space] ⇌ Carbamazepine [periplasm]. Carbamazepine diffusion extracellular to periplasm, no gene assigned.
- ATP [cytosol] + Cadmium [cytosol] + H2O [cytosol] → ADP [cytosol] + Cadmium [periplasm] + H+ [cytosol] + phosphate [cytosol]. cadmium transport out via ABC system, periplasmatic, no gene assigned.
- Cadmium [extracellular space] ⇌ Cadmium [periplasm]. Cadmium diffusion extracellular to periplasm, no gene assigned.
- CD6168 Glucuronide [extracellular space] ⇌ CD6168 Glucuronide [periplasm]. CD6168 Glucuronide diffusion extracellular to periplasm, no gene assigned.
- CD6168 Glucuronide [periplasm] + H+ [periplasm] → CD6168 Glucuronide [cytosol] + H+ [cytosol]. Glucuronate transport in via proton symport CD6168 Glucuronide, periplasmatic, no gene assigned.
- CD6168 [cytosol] → CD6168 [periplasm]. beta-glucuronidase reaction product export CD6168, periplasmatic, no gene assigned.
- CD6168 [extracellular space] ⇌ CD6168 [periplasm]. CD6168 diffusion extracellular to periplasm, no gene assigned.
- L-cysteinylglycine [extracellular space] ⇌ L-cysteinylglycine [periplasm]. L-cysteinylglycine diffusion extracellular to periplasm, no gene assigned.
- ATP [cytosol] + L-cysteinylglycine [periplasm] + H2O [cytosol] → ADP [cytosol] + L-cysteinylglycine [cytosol] + H+ [cytosol] + phosphate [cytosol]. L-cysteinylglycine transport via ABC system, periplasmatic, no gene assigned.
- Chloramphenicol 3-Glucuronide [extracellular space] ⇌ Chloramphenicol 3-Glucuronide [periplasm]. Chloramphenicol 3-Glucuronide diffusion extracellular to periplasm, no gene assigned.
- Chloramphenicol 3-Glucuronide [periplasm] + H+ [periplasm] → Chloramphenicol 3-Glucuronide [cytosol] + H+ [cytosol]. Glucuronate transport in via proton symport Chloramphenicol 3-Glucuronide, periplasmatic, no gene assigned.
- Chloramphenicol [cytosol] → Chloramphenicol [periplasm]. beta-glucuronidase reaction product export Chloramphenicol, periplasmatic, no gene assigned.
- Chloramphenicol [extracellular space] ⇌ Chloramphenicol [periplasm]. Chloramphenicol diffusion extracellular to periplasm, no gene assigned.
- Cholate [extracellular space] ⇌ Cholate [periplasm]. Cholate diffusion extracellular to periplasm, no gene assigned.
- Cholate [periplasm] + H+ [periplasm] ⇌ Cholate [cytosol] + H+ [cytosol]. Bile acid transport, cholate, periplasmatic, no gene assigned.
- Choline [extracellular space] ⇌ Choline [periplasm]. Choline diffusion extracellular to periplasm, no gene assigned.
- Choline [periplasm] + H+ [periplasm] ⇌ Choline [cytosol] + H+ [cytosol]. choline transport via proton symport, reversible, periplasmatic, no gene assigned.
- Citrate [extracellular space] ⇌ Citrate [periplasm]. Citrate diffusion extracellular to periplasm, no gene assigned.
- Citrate [periplasm] + Succinate [cytosol] ⇌ Citrate [cytosol] + Succinate [periplasm]. Citrate transport via succinate antiport, periplasmatic, no gene assigned.
- 2 H+ [periplasm] + Succinate [periplasm] → 2 H+ [cytosol] + Succinate [cytosol]. succinate transport via proton symport (2 H), periplasmatic, no gene assigned.
- Succinate [cytosol] ⇌ Succinate [periplasm]. Succinate transport via diffusion, periplasmatic, no gene assigned.
- 3 H+ [periplasm] + Succinate [periplasm] → 3 H+ [cytosol] + Succinate [cytosol]. Succintate transport via proton symport (3 H), periplasmatic, no gene assigned.
- Succinate [extracellular space] ⇌ Succinate [periplasm]. Succinate diffusion extracellular to periplasm, no gene assigned.
- Carboxycelecoxib Glucuronide [extracellular space] ⇌ Carboxycelecoxib Glucuronide [periplasm]. Carboxycelecoxib Glucuronide diffusion extracellular to periplasm, no gene assigned.
- Carboxycelecoxib Glucuronide [periplasm] + H+ [periplasm] → Carboxycelecoxib Glucuronide [cytosol] + H+ [cytosol]. Glucuronate transport in via proton symport Carboxycelecoxib Glucuronide, periplasmatic, no gene assigned.
- Carboxycelecoxib [cytosol] → Carboxycelecoxib [periplasm]. beta-glucuronidase reaction product export Carboxycelecoxib, periplasmatic, no gene assigned.
- Carboxycelecoxib [extracellular space] ⇌ Carboxycelecoxib [periplasm]. Carboxycelecoxib diffusion extracellular to periplasm, no gene assigned.
- Celecoxib Glucuronide [extracellular space] ⇌ Celecoxib Glucuronide [periplasm]. Celecoxib Glucuronide diffusion extracellular to periplasm, no gene assigned.
- Celecoxib Glucuronide [periplasm] + H+ [periplasm] → Celecoxib Glucuronide [cytosol] + H+ [cytosol]. Glucuronate transport in via proton symport Celecoxib Glucuronide, periplasmatic, no gene assigned.
- Celecoxib [cytosol] → Celecoxib [periplasm]. beta-glucuronidase reaction product export Celecoxib, periplasmatic, no gene assigned.
- Celecoxib [extracellular space] ⇌ Celecoxib [periplasm]. Celecoxib diffusion extracellular to periplasm, no gene assigned.
- Clopidogrel Carboxylic Acid [cytosol] → Clopidogrel Carboxylic Acid [periplasm]. beta-glucuronidase reaction product export Clopidogrel Carboxylic Acid, periplasmatic, no gene assigned.
- Clopidogrel Carboxylic Acid [extracellular space] ⇌ Clopidogrel Carboxylic Acid [periplasm]. Clopidogrel Carboxylic Acid diffusion extracellular to periplasm, no gene assigned.
- Clopidogrel Acyl-Beta-D-Glucuronide [extracellular space] ⇌ Clopidogrel Acyl-Beta-D-Glucuronide [periplasm]. Clopidogrel Acyl-Beta-D-Glucuronide diffusion extracellular to periplasm, no gene assigned.
- Clopidogrel Acyl-Beta-D-Glucuronide [periplasm] + H+ [periplasm] → Clopidogrel Acyl-Beta-D-Glucuronide [cytosol] + H+ [cytosol]. Glucuronate transport in via proton symport Clopidogrel Acyl-Beta-D-Glucuronide, periplasmatic, no gene assigned.
- Chloride [extracellular space] ⇌ Chloride [periplasm]. Chloride diffusion extracellular to periplasm, no gene assigned.
- Chloride [periplasm] ⇌ Chloride [cytosol]. Major Facilitator(MFS) TCDB:2.A.1.14.6, periplasmatic, no gene assigned.
- CO2 [extracellular space] ⇌ CO2 [periplasm]. carbon dioxide diffusion extracellular to periplasm, no gene assigned.
- CO2 [periplasm] ⇌ CO2 [cytosol]. CO2 Transporter via Diffusion, periplasmatic, no gene assigned.
- Co2+ [extracellular space] ⇌ Co2+ [periplasm]. Co2+ diffusion extracellular to periplasm, no gene assigned.
- Co2+ [cytosol] ⇌ Co2+ [periplasm]. cobalt transport in/out via permease (no H+), periplasmatic, no gene assigned.
- L-Carnitine [extracellular space] ⇌ L-Carnitine [periplasm]. L-Carnitine diffusion extracellular to periplasm, no gene assigned.
- L-Carnitine [periplasm] + gamma-butyrobetaine [cytosol] ⇌ L-Carnitine [cytosol] + gamma-butyrobetaine [periplasm]. Carnitine/butyrobetaine antiporter, periplasmatic, no gene assigned.
- gamma-butyrobetaine [extracellular space] ⇌ gamma-butyrobetaine [periplasm]. gamma-butyrobetaine diffusion extracellular to periplasm, no gene assigned.
- cerivastatin-M1 [cytosol] → cerivastatin-M1 [periplasm]. beta-glucuronidase reaction product export cerivastatin-M1, periplasmatic, no gene assigned.
- cerivastatin-M1 [extracellular space] ⇌ cerivastatin-M1 [periplasm]. cerivastatin-M1 diffusion extracellular to periplasm, no gene assigned.
- cerivastatin-M23 [cytosol] → cerivastatin-M23 [periplasm]. beta-glucuronidase reaction product export cerivastatin-M23, periplasmatic, no gene assigned.
- cerivastatin-M23 [extracellular space] ⇌ cerivastatin-M23 [periplasm]. cerivastatin-M23 diffusion extracellular to periplasm, no gene assigned.
- cytosine [extracellular space] ⇌ cytosine [periplasm]. cytosine diffusion extracellular to periplasm, no gene assigned.
- cytosine [periplasm] + H+ [periplasm] → cytosine [cytosol] + H+ [cytosol]. cytosine transport in via proton symport, periplasmatic, no gene assigned.
- crotonobetaine [extracellular space] ⇌ crotonobetaine [periplasm]. crotonobetaine diffusion extracellular to periplasm, no gene assigned.
- crotonobetaine [cytosol] → crotonobetaine [periplasm]. Crotonobetaine transport, periplasmatic, no gene assigned.
- Cu2+ [extracellular space] ⇌ Cu2+ [periplasm]. Cu2+ diffusion extracellular to periplasm, no gene assigned.
- ATP [cytosol] + Cu2+ [periplasm] + H2O [cytosol] → ADP [cytosol] + Cu2+ [cytosol] + H+ [cytosol] + phosphate [cytosol]. Copper transport via ABC system, periplasmatic, no gene assigned.
- ATP [cytosol] + Cu2+ [cytosol] + H2O [cytosol] → ADP [cytosol] + Cu2+ [periplasm] + H+ [cytosol] + phosphate [cytosol]. Copper export via ATPase, periplasmatic, no gene assigned.
- cerivastatin-M1-glucuronide [extracellular space] ⇌ cerivastatin-M1-glucuronide [periplasm]. cerivastatin-M1-glucuronide diffusion extracellular to periplasm, no gene assigned.
- cerivastatin-M1-glucuronide [periplasm] + H+ [periplasm] → cerivastatin-M1-glucuronide [cytosol] + H+ [cytosol]. Glucuronate transport in via proton symport cerivastatin-M1-glucuronide, periplasmatic, no gene assigned.